v1 (niazchebuet/mazie_CH): Reactions with no subsystem (part 70 of 94)
Organism: Zea mays
2256 reactions and 3193 genes.

- UDP-Glucose + Cpdqt-413 ⇌ H+ + UDP + Cpdqt-417 in the  Bundle sheath cytosol. MR00878[c], encoded by LOC100285032 or LOC103641506 or LOC100285032 or LOC100274322 or LOC100285032 or LOC100284183 or LOC100285032 or LOC103646792 or LOC100285032 or LOC103647591 or LOC100285032 or LOC103647592 or LOC100285032 or AC199541.4_FGP004 or LOC100285032 or AC199541.4_FGP007 or LOC100285032 or AC199541.4_FGP001 or LOC100285032 or AC199541.4_FGP002 or LOC100285032 or LOC542250 or LOC103641506 or LOC100274322 or LOC103641506 or LOC100284183 or LOC103641506 or LOC103646792 or LOC103641506 or LOC103647591 or LOC103641506 or LOC103647592 or LOC103641506 or AC199541.4_FGP004 or LOC103641506 or AC199541.4_FGP007 or LOC103641506 or AC199541.4_FGP001 or LOC103641506 or AC199541.4_FGP002 or LOC103641506 or LOC542250 or LOC100274322 or LOC100284183 or LOC100274322 or LOC103646792 or LOC100274322 or LOC103647591 or LOC100274322 or LOC103647592 or LOC100274322 or AC199541.4_FGP004 or LOC100274322 or AC199541.4_FGP007 or LOC100274322 or AC199541.4_FGP001 or LOC100274322 or AC199541.4_FGP002 or LOC100274322 or LOC542250 or LOC100284183 or LOC103646792 or LOC100284183 or LOC103647591 or LOC100284183 or LOC103647592 or LOC100284183 or AC199541.4_FGP004 or LOC100284183 or AC199541.4_FGP007 or LOC100284183 or AC199541.4_FGP001 or LOC100284183 or AC199541.4_FGP002 or LOC100284183 or LOC542250 or LOC103646792 or LOC103647591 or LOC103646792 or LOC103647592 or LOC103646792 or AC199541.4_FGP004 or LOC103646792 or AC199541.4_FGP007 or LOC103646792 or AC199541.4_FGP001 or LOC103646792 or AC199541.4_FGP002 or LOC103646792 or LOC542250 or LOC103647591 or LOC103647592 or LOC103647591 or AC199541.4_FGP004 or LOC103647591 or AC199541.4_FGP007 or LOC103647591 or AC199541.4_FGP001 or LOC103647591 or AC199541.4_FGP002 or LOC103647591 or LOC542250 or LOC103647592 or AC199541.4_FGP004 or LOC103647592 or AC199541.4_FGP007 or LOC103647592 or AC199541.4_FGP001 or LOC103647592 or AC199541.4_FGP002 or LOC103647592 or LOC542250 or AC199541.4_FGP004 or AC199541.4_FGP007 or AC199541.4_FGP004 or AC199541.4_FGP001 or AC199541.4_FGP004 or AC199541.4_FGP002 or AC199541.4_FGP004 or LOC542250 or AC199541.4_FGP007 or AC199541.4_FGP001 or AC199541.4_FGP007 or AC199541.4_FGP002 or AC199541.4_FGP007 or LOC542250 or AC199541.4_FGP001 or AC199541.4_FGP002 or AC199541.4_FGP001 or LOC542250 or AC199541.4_FGP002 or LOC542250.
- UDP-Glucose + Cpdqt-413 ⇌ H+ + UDP + Cpdqt-417 in the  Mesophyll cytosol. MR00878[d], encoded by LOC100285032 or LOC103641506 or LOC100285032 or LOC100274322 or LOC100285032 or LOC100284183 or LOC100285032 or LOC103646792 or LOC100285032 or LOC103647591 or LOC100285032 or LOC103647592 or LOC100285032 or AC199541.4_FGP004 or LOC100285032 or AC199541.4_FGP007 or LOC100285032 or AC199541.4_FGP001 or LOC100285032 or AC199541.4_FGP002 or LOC100285032 or LOC542250 or LOC103641506 or LOC100274322 or LOC103641506 or LOC100284183 or LOC103641506 or LOC103646792 or LOC103641506 or LOC103647591 or LOC103641506 or LOC103647592 or LOC103641506 or AC199541.4_FGP004 or LOC103641506 or AC199541.4_FGP007 or LOC103641506 or AC199541.4_FGP001 or LOC103641506 or AC199541.4_FGP002 or LOC103641506 or LOC542250 or LOC100274322 or LOC100284183 or LOC100274322 or LOC103646792 or LOC100274322 or LOC103647591 or LOC100274322 or LOC103647592 or LOC100274322 or AC199541.4_FGP004 or LOC100274322 or AC199541.4_FGP007 or LOC100274322 or AC199541.4_FGP001 or LOC100274322 or AC199541.4_FGP002 or LOC100274322 or LOC542250 or LOC100284183 or LOC103646792 or LOC100284183 or LOC103647591 or LOC100284183 or LOC103647592 or LOC100284183 or AC199541.4_FGP004 or LOC100284183 or AC199541.4_FGP007 or LOC100284183 or AC199541.4_FGP001 or LOC100284183 or AC199541.4_FGP002 or LOC100284183 or LOC542250 or LOC103646792 or LOC103647591 or LOC103646792 or LOC103647592 or LOC103646792 or AC199541.4_FGP004 or LOC103646792 or AC199541.4_FGP007 or LOC103646792 or AC199541.4_FGP001 or LOC103646792 or AC199541.4_FGP002 or LOC103646792 or LOC542250 or LOC103647591 or LOC103647592 or LOC103647591 or AC199541.4_FGP004 or LOC103647591 or AC199541.4_FGP007 or LOC103647591 or AC199541.4_FGP001 or LOC103647591 or AC199541.4_FGP002 or LOC103647591 or LOC542250 or LOC103647592 or AC199541.4_FGP004 or LOC103647592 or AC199541.4_FGP007 or LOC103647592 or AC199541.4_FGP001 or LOC103647592 or AC199541.4_FGP002 or LOC103647592 or LOC542250 or AC199541.4_FGP004 or AC199541.4_FGP007 or AC199541.4_FGP004 or AC199541.4_FGP001 or AC199541.4_FGP004 or AC199541.4_FGP002 or AC199541.4_FGP004 or LOC542250 or AC199541.4_FGP007 or AC199541.4_FGP001 or AC199541.4_FGP007 or AC199541.4_FGP002 or AC199541.4_FGP007 or LOC542250 or AC199541.4_FGP001 or AC199541.4_FGP002 or AC199541.4_FGP001 or LOC542250 or AC199541.4_FGP002 or LOC542250.
- UDP-Glucose + Cpdqt-414 ⇌ H+ + UDP + Cpdqt-418 in the  Bundle sheath cytosol. MR00879[c], encoded by LOC100285032 or LOC103641506 or LOC100285032 or LOC100274322 or LOC100285032 or LOC100284183 or LOC100285032 or LOC103646792 or LOC100285032 or LOC103647591 or LOC100285032 or LOC103647592 or LOC100285032 or AC199541.4_FGP004 or LOC100285032 or AC199541.4_FGP007 or LOC100285032 or AC199541.4_FGP001 or LOC100285032 or AC199541.4_FGP002 or LOC100285032 or LOC542250 or LOC103641506 or LOC100274322 or LOC103641506 or LOC100284183 or LOC103641506 or LOC103646792 or LOC103641506 or LOC103647591 or LOC103641506 or LOC103647592 or LOC103641506 or AC199541.4_FGP004 or LOC103641506 or AC199541.4_FGP007 or LOC103641506 or AC199541.4_FGP001 or LOC103641506 or AC199541.4_FGP002 or LOC103641506 or LOC542250 or LOC100274322 or LOC100284183 or LOC100274322 or LOC103646792 or LOC100274322 or LOC103647591 or LOC100274322 or LOC103647592 or LOC100274322 or AC199541.4_FGP004 or LOC100274322 or AC199541.4_FGP007 or LOC100274322 or AC199541.4_FGP001 or LOC100274322 or AC199541.4_FGP002 or LOC100274322 or LOC542250 or LOC100284183 or LOC103646792 or LOC100284183 or LOC103647591 or LOC100284183 or LOC103647592 or LOC100284183 or AC199541.4_FGP004 or LOC100284183 or AC199541.4_FGP007 or LOC100284183 or AC199541.4_FGP001 or LOC100284183 or AC199541.4_FGP002 or LOC100284183 or LOC542250 or LOC103646792 or LOC103647591 or LOC103646792 or LOC103647592 or LOC103646792 or AC199541.4_FGP004 or LOC103646792 or AC199541.4_FGP007 or LOC103646792 or AC199541.4_FGP001 or LOC103646792 or AC199541.4_FGP002 or LOC103646792 or LOC542250 or LOC103647591 or LOC103647592 or LOC103647591 or AC199541.4_FGP004 or LOC103647591 or AC199541.4_FGP007 or LOC103647591 or AC199541.4_FGP001 or LOC103647591 or AC199541.4_FGP002 or LOC103647591 or LOC542250 or LOC103647592 or AC199541.4_FGP004 or LOC103647592 or AC199541.4_FGP007 or LOC103647592 or AC199541.4_FGP001 or LOC103647592 or AC199541.4_FGP002 or LOC103647592 or LOC542250 or AC199541.4_FGP004 or AC199541.4_FGP007 or AC199541.4_FGP004 or AC199541.4_FGP001 or AC199541.4_FGP004 or AC199541.4_FGP002 or AC199541.4_FGP004 or LOC542250 or AC199541.4_FGP007 or AC199541.4_FGP001 or AC199541.4_FGP007 or AC199541.4_FGP002 or AC199541.4_FGP007 or LOC542250 or AC199541.4_FGP001 or AC199541.4_FGP002 or AC199541.4_FGP001 or LOC542250 or AC199541.4_FGP002 or LOC542250.
- UDP-Glucose + Cpdqt-414 ⇌ H+ + UDP + Cpdqt-418 in the  Mesophyll cytosol. MR00879[d], encoded by LOC100285032 or LOC103641506 or LOC100285032 or LOC100274322 or LOC100285032 or LOC100284183 or LOC100285032 or LOC103646792 or LOC100285032 or LOC103647591 or LOC100285032 or LOC103647592 or LOC100285032 or AC199541.4_FGP004 or LOC100285032 or AC199541.4_FGP007 or LOC100285032 or AC199541.4_FGP001 or LOC100285032 or AC199541.4_FGP002 or LOC100285032 or LOC542250 or LOC103641506 or LOC100274322 or LOC103641506 or LOC100284183 or LOC103641506 or LOC103646792 or LOC103641506 or LOC103647591 or LOC103641506 or LOC103647592 or LOC103641506 or AC199541.4_FGP004 or LOC103641506 or AC199541.4_FGP007 or LOC103641506 or AC199541.4_FGP001 or LOC103641506 or AC199541.4_FGP002 or LOC103641506 or LOC542250 or LOC100274322 or LOC100284183 or LOC100274322 or LOC103646792 or LOC100274322 or LOC103647591 or LOC100274322 or LOC103647592 or LOC100274322 or AC199541.4_FGP004 or LOC100274322 or AC199541.4_FGP007 or LOC100274322 or AC199541.4_FGP001 or LOC100274322 or AC199541.4_FGP002 or LOC100274322 or LOC542250 or LOC100284183 or LOC103646792 or LOC100284183 or LOC103647591 or LOC100284183 or LOC103647592 or LOC100284183 or AC199541.4_FGP004 or LOC100284183 or AC199541.4_FGP007 or LOC100284183 or AC199541.4_FGP001 or LOC100284183 or AC199541.4_FGP002 or LOC100284183 or LOC542250 or LOC103646792 or LOC103647591 or LOC103646792 or LOC103647592 or LOC103646792 or AC199541.4_FGP004 or LOC103646792 or AC199541.4_FGP007 or LOC103646792 or AC199541.4_FGP001 or LOC103646792 or AC199541.4_FGP002 or LOC103646792 or LOC542250 or LOC103647591 or LOC103647592 or LOC103647591 or AC199541.4_FGP004 or LOC103647591 or AC199541.4_FGP007 or LOC103647591 or AC199541.4_FGP001 or LOC103647591 or AC199541.4_FGP002 or LOC103647591 or LOC542250 or LOC103647592 or AC199541.4_FGP004 or LOC103647592 or AC199541.4_FGP007 or LOC103647592 or AC199541.4_FGP001 or LOC103647592 or AC199541.4_FGP002 or LOC103647592 or LOC542250 or AC199541.4_FGP004 or AC199541.4_FGP007 or AC199541.4_FGP004 or AC199541.4_FGP001 or AC199541.4_FGP004 or AC199541.4_FGP002 or AC199541.4_FGP004 or LOC542250 or AC199541.4_FGP007 or AC199541.4_FGP001 or AC199541.4_FGP007 or AC199541.4_FGP002 or AC199541.4_FGP007 or LOC542250 or AC199541.4_FGP001 or AC199541.4_FGP002 or AC199541.4_FGP001 or LOC542250 or AC199541.4_FGP002 or LOC542250.
- UDP-Glucose + Cpdqt-415 ⇌ H+ + UDP + Cpdqt-419 in the  Bundle sheath cytosol. MR00880[c], encoded by LOC100285032 or LOC103641506 or LOC100285032 or LOC100274322 or LOC100285032 or LOC100284183 or LOC100285032 or LOC103646792 or LOC100285032 or LOC103647591 or LOC100285032 or LOC103647592 or LOC100285032 or AC199541.4_FGP004 or LOC100285032 or AC199541.4_FGP007 or LOC100285032 or AC199541.4_FGP001 or LOC100285032 or AC199541.4_FGP002 or LOC100285032 or LOC542250 or LOC103641506 or LOC100274322 or LOC103641506 or LOC100284183 or LOC103641506 or LOC103646792 or LOC103641506 or LOC103647591 or LOC103641506 or LOC103647592 or LOC103641506 or AC199541.4_FGP004 or LOC103641506 or AC199541.4_FGP007 or LOC103641506 or AC199541.4_FGP001 or LOC103641506 or AC199541.4_FGP002 or LOC103641506 or LOC542250 or LOC100274322 or LOC100284183 or LOC100274322 or LOC103646792 or LOC100274322 or LOC103647591 or LOC100274322 or LOC103647592 or LOC100274322 or AC199541.4_FGP004 or LOC100274322 or AC199541.4_FGP007 or LOC100274322 or AC199541.4_FGP001 or LOC100274322 or AC199541.4_FGP002 or LOC100274322 or LOC542250 or LOC100284183 or LOC103646792 or LOC100284183 or LOC103647591 or LOC100284183 or LOC103647592 or LOC100284183 or AC199541.4_FGP004 or LOC100284183 or AC199541.4_FGP007 or LOC100284183 or AC199541.4_FGP001 or LOC100284183 or AC199541.4_FGP002 or LOC100284183 or LOC542250 or LOC103646792 or LOC103647591 or LOC103646792 or LOC103647592 or LOC103646792 or AC199541.4_FGP004 or LOC103646792 or AC199541.4_FGP007 or LOC103646792 or AC199541.4_FGP001 or LOC103646792 or AC199541.4_FGP002 or LOC103646792 or LOC542250 or LOC103647591 or LOC103647592 or LOC103647591 or AC199541.4_FGP004 or LOC103647591 or AC199541.4_FGP007 or LOC103647591 or AC199541.4_FGP001 or LOC103647591 or AC199541.4_FGP002 or LOC103647591 or LOC542250 or LOC103647592 or AC199541.4_FGP004 or LOC103647592 or AC199541.4_FGP007 or LOC103647592 or AC199541.4_FGP001 or LOC103647592 or AC199541.4_FGP002 or LOC103647592 or LOC542250 or AC199541.4_FGP004 or AC199541.4_FGP007 or AC199541.4_FGP004 or AC199541.4_FGP001 or AC199541.4_FGP004 or AC199541.4_FGP002 or AC199541.4_FGP004 or LOC542250 or AC199541.4_FGP007 or AC199541.4_FGP001 or AC199541.4_FGP007 or AC199541.4_FGP002 or AC199541.4_FGP007 or LOC542250 or AC199541.4_FGP001 or AC199541.4_FGP002 or AC199541.4_FGP001 or LOC542250 or AC199541.4_FGP002 or LOC542250.
- UDP-Glucose + Cpdqt-415 ⇌ H+ + UDP + Cpdqt-419 in the  Mesophyll cytosol. MR00880[d], encoded by LOC100285032 or LOC103641506 or LOC100285032 or LOC100274322 or LOC100285032 or LOC100284183 or LOC100285032 or LOC103646792 or LOC100285032 or LOC103647591 or LOC100285032 or LOC103647592 or LOC100285032 or AC199541.4_FGP004 or LOC100285032 or AC199541.4_FGP007 or LOC100285032 or AC199541.4_FGP001 or LOC100285032 or AC199541.4_FGP002 or LOC100285032 or LOC542250 or LOC103641506 or LOC100274322 or LOC103641506 or LOC100284183 or LOC103641506 or LOC103646792 or LOC103641506 or LOC103647591 or LOC103641506 or LOC103647592 or LOC103641506 or AC199541.4_FGP004 or LOC103641506 or AC199541.4_FGP007 or LOC103641506 or AC199541.4_FGP001 or LOC103641506 or AC199541.4_FGP002 or LOC103641506 or LOC542250 or LOC100274322 or LOC100284183 or LOC100274322 or LOC103646792 or LOC100274322 or LOC103647591 or LOC100274322 or LOC103647592 or LOC100274322 or AC199541.4_FGP004 or LOC100274322 or AC199541.4_FGP007 or LOC100274322 or AC199541.4_FGP001 or LOC100274322 or AC199541.4_FGP002 or LOC100274322 or LOC542250 or LOC100284183 or LOC103646792 or LOC100284183 or LOC103647591 or LOC100284183 or LOC103647592 or LOC100284183 or AC199541.4_FGP004 or LOC100284183 or AC199541.4_FGP007 or LOC100284183 or AC199541.4_FGP001 or LOC100284183 or AC199541.4_FGP002 or LOC100284183 or LOC542250 or LOC103646792 or LOC103647591 or LOC103646792 or LOC103647592 or LOC103646792 or AC199541.4_FGP004 or LOC103646792 or AC199541.4_FGP007 or LOC103646792 or AC199541.4_FGP001 or LOC103646792 or AC199541.4_FGP002 or LOC103646792 or LOC542250 or LOC103647591 or LOC103647592 or LOC103647591 or AC199541.4_FGP004 or LOC103647591 or AC199541.4_FGP007 or LOC103647591 or AC199541.4_FGP001 or LOC103647591 or AC199541.4_FGP002 or LOC103647591 or LOC542250 or LOC103647592 or AC199541.4_FGP004 or LOC103647592 or AC199541.4_FGP007 or LOC103647592 or AC199541.4_FGP001 or LOC103647592 or AC199541.4_FGP002 or LOC103647592 or LOC542250 or AC199541.4_FGP004 or AC199541.4_FGP007 or AC199541.4_FGP004 or AC199541.4_FGP001 or AC199541.4_FGP004 or AC199541.4_FGP002 or AC199541.4_FGP004 or LOC542250 or AC199541.4_FGP007 or AC199541.4_FGP001 or AC199541.4_FGP007 or AC199541.4_FGP002 or AC199541.4_FGP007 or LOC542250 or AC199541.4_FGP001 or AC199541.4_FGP002 or AC199541.4_FGP001 or LOC542250 or AC199541.4_FGP002 or LOC542250.
- H2O + Saturated-Fatty-Acyl-CoA → H+ + CoA + Fatty Acid in the  Bundle sheath mitochondria. MR00886[m], encoded by LOC100191529 or LOC100277871 or LOC100191529 or LOC100286193 or LOC100191529 or LOC100273486 or LOC100191529 or LOC100216902 or LOC100191529 or LOC103635012 or LOC100191529 or GRMZM2G049565 or LOC100191529 or LOC100286019 or LOC100191529 or LOC100383169 or LOC100191529 or GRMZM2G433002 or LOC100191529 or LOC103627510 or LOC100191529 or LOC103627511 or LOC100191529 or LOC542694 or LOC100191529 or LOC100502341 or LOC100191529 or LOC103646099 or LOC100191529 or LOC100278796 or LOC100191529 or LOC103647590 or LOC100191529 or LOC103647590 or LOC100191529 or LOC103649312 or LOC100191529 or LOC100193420 or LOC100191529 or LOC103644824 or LOC100191529 or LOC100283760 or LOC100277871 or LOC100286193 or LOC100277871 or LOC100273486 or LOC100277871 or LOC100216902 or LOC100277871 or LOC103635012 or LOC100277871 or GRMZM2G049565 or LOC100277871 or LOC100286019 or LOC100277871 or LOC100383169 or LOC100277871 or GRMZM2G433002 or LOC100277871 or LOC103627510 or LOC100277871 or LOC103627511 or LOC100277871 or LOC542694 or LOC100277871 or LOC100502341 or LOC100277871 or LOC103646099 or LOC100277871 or LOC100278796 or LOC100277871 or LOC103647590 or LOC100277871 or LOC103647590 or LOC100277871 or LOC103649312 or LOC100277871 or LOC100193420 or LOC100277871 or LOC103644824 or LOC100277871 or LOC100283760 or LOC100286193 or LOC100273486 or LOC100286193 or LOC100216902 or LOC100286193 or LOC103635012 or LOC100286193 or GRMZM2G049565 or LOC100286193 or LOC100286019 or LOC100286193 or LOC100383169 or LOC100286193 or GRMZM2G433002 or LOC100286193 or LOC103627510 or LOC100286193 or LOC103627511 or LOC100286193 or LOC542694 or LOC100286193 or LOC100502341 or LOC100286193 or LOC103646099 or LOC100286193 or LOC100278796 or LOC100286193 or LOC103647590 or LOC100286193 or LOC103647590 or LOC100286193 or LOC103649312 or LOC100286193 or LOC100193420 or LOC100286193 or LOC103644824 or LOC100286193 or LOC100283760 or LOC100273486 or LOC100216902 or LOC100273486 or LOC103635012 or LOC100273486 or GRMZM2G049565 or LOC100273486 or LOC100286019 or LOC100273486 or LOC100383169 or LOC100273486 or GRMZM2G433002 or LOC100273486 or LOC103627510 or LOC100273486 or LOC103627511 or LOC100273486 or LOC542694 or LOC100273486 or LOC100502341 or LOC100273486 or LOC103646099 or LOC100273486 or LOC100278796 or LOC100273486 or LOC103647590 or LOC100273486 or LOC103647590 or LOC100273486 or LOC103649312 or LOC100273486 or LOC100193420 or LOC100273486 or LOC103644824 or LOC100273486 or LOC100283760 or LOC100216902 or LOC103635012 or LOC100216902 or GRMZM2G049565 or LOC100216902 or LOC100286019 or LOC100216902 or LOC100383169 or LOC100216902 or GRMZM2G433002 or LOC100216902 or LOC103627510 or LOC100216902 or LOC103627511 or LOC100216902 or LOC542694 or LOC100216902 or LOC100502341 or LOC100216902 or LOC103646099 or LOC100216902 or LOC100278796 or LOC100216902 or LOC103647590 or LOC100216902 or LOC103647590 or LOC100216902 or LOC103649312 or LOC100216902 or LOC100193420 or LOC100216902 or LOC103644824 or LOC100216902 or LOC100283760 or LOC103635012 or GRMZM2G049565 or LOC103635012 or LOC100286019 or LOC103635012 or LOC100383169 or LOC103635012 or GRMZM2G433002 or LOC103635012 or LOC103627510 or LOC103635012 or LOC103627511 or LOC103635012 or LOC542694 or LOC103635012 or LOC100502341 or LOC103635012 or LOC103646099 or LOC103635012 or LOC100278796 or LOC103635012 or LOC103647590 or LOC103635012 or LOC103647590 or LOC103635012 or LOC103649312 or LOC103635012 or LOC100193420 or LOC103635012 or LOC103644824 or LOC103635012 or LOC100283760 or GRMZM2G049565 or LOC100286019 or GRMZM2G049565 or LOC100383169 or GRMZM2G049565 or GRMZM2G433002 or GRMZM2G049565 or LOC103627510 or GRMZM2G049565 or LOC103627511 or GRMZM2G049565 or LOC542694 or GRMZM2G049565 or LOC100502341 or GRMZM2G049565 or LOC103646099 or GRMZM2G049565 or LOC100278796 or GRMZM2G049565 or LOC103647590 or GRMZM2G049565 or LOC103647590 or GRMZM2G049565 or LOC103649312 or GRMZM2G049565 or LOC100193420 or GRMZM2G049565 or LOC103644824 or GRMZM2G049565 or LOC100283760 or LOC100286019 or LOC100383169 or LOC100286019 or GRMZM2G433002 or LOC100286019 or LOC103627510 or LOC100286019 or LOC103627511 or LOC100286019 or LOC542694 or LOC100286019 or LOC100502341 or LOC100286019 or LOC103646099 or LOC100286019 or LOC100278796 or LOC100286019 or LOC103647590 or LOC100286019 or LOC103647590 or LOC100286019 or LOC103649312 or LOC100286019 or LOC100193420 or LOC100286019 or LOC103644824 or LOC100286019 or LOC100283760 or LOC100383169 or GRMZM2G433002 or LOC100383169 or LOC103627510 or LOC100383169 or LOC103627511 or LOC100383169 or LOC542694 or LOC100383169 or LOC100502341 or LOC100383169 or LOC103646099 or LOC100383169 or LOC100278796 or LOC100383169 or LOC103647590 or LOC100383169 or LOC103647590 or LOC100383169 or LOC103649312 or LOC100383169 or LOC100193420 or LOC100383169 or LOC103644824 or LOC100383169 or LOC100283760 or GRMZM2G433002 or LOC103627510 or GRMZM2G433002 or LOC103627511 or GRMZM2G433002 or LOC542694 or GRMZM2G433002 or LOC100502341 or GRMZM2G433002 or LOC103646099 or GRMZM2G433002 or LOC100278796 or GRMZM2G433002 or LOC103647590 or GRMZM2G433002 or LOC103647590 or GRMZM2G433002 or LOC103649312 or GRMZM2G433002 or LOC100193420 or GRMZM2G433002 or LOC103644824 or GRMZM2G433002 or LOC100283760 or LOC103627510 or LOC103627511 or LOC103627510 or LOC542694 or LOC103627510 or LOC100502341 or LOC103627510 or LOC103646099 or LOC103627510 or LOC100278796 or LOC103627510 or LOC103647590 or LOC103627510 or LOC103647590 or LOC103627510 or LOC103649312 or LOC103627510 or LOC100193420 or LOC103627510 or LOC103644824 or LOC103627510 or LOC100283760 or LOC103627511 or LOC542694 or LOC103627511 or LOC100502341 or LOC103627511 or LOC103646099 or LOC103627511 or LOC100278796 or LOC103627511 or LOC103647590 or LOC103627511 or LOC103647590 or LOC103627511 or LOC103649312 or LOC103627511 or LOC100193420 or LOC103627511 or LOC103644824 or LOC103627511 or LOC100283760 or LOC542694 or LOC100502341 or LOC542694 or LOC103646099 or LOC542694 or LOC100278796 or LOC542694 or LOC103647590 or LOC542694 or LOC103647590 or LOC542694 or LOC103649312 or LOC542694 or LOC100193420 or LOC542694 or LOC103644824 or LOC542694 or LOC100283760 or LOC100502341 or LOC103646099 or LOC100502341 or LOC100278796 or LOC100502341 or LOC103647590 or LOC100502341 or LOC103647590 or LOC100502341 or LOC103649312 or LOC100502341 or LOC100193420 or LOC100502341 or LOC103644824 or LOC100502341 or LOC100283760 or LOC103646099 or LOC100278796 or LOC103646099 or LOC103647590 or LOC103646099 or LOC103647590 or LOC103646099 or LOC103649312 or LOC103646099 or LOC100193420 or LOC103646099 or LOC103644824 or LOC103646099 or LOC100283760 or LOC100278796 or LOC103647590 or LOC100278796 or LOC103647590 or LOC100278796 or LOC103649312 or LOC100278796 or LOC100193420 or LOC100278796 or LOC103644824 or LOC100278796 or LOC100283760 or LOC103647590 or LOC103647590 or LOC103647590 or LOC103649312 or LOC103647590 or LOC100193420 or LOC103647590 or LOC103644824 or LOC103647590 or LOC100283760 or LOC103647590 or LOC103649312 or LOC103647590 or LOC100193420 or LOC103647590 or LOC103644824 or LOC103647590 or LOC100283760 or LOC103649312 or LOC100193420 or LOC103649312 or LOC103644824 or LOC103649312 or LOC100283760 or LOC100193420 or LOC103644824 or LOC100193420 or LOC100283760 or LOC103644824 or LOC100283760.
- H2O + Saturated-Fatty-Acyl-CoA → H+ + CoA + Fatty Acid in the  Mesophyll mitochondria. MR00886[n], encoded by LOC100191529 or LOC100277871 or LOC100191529 or LOC100286193 or LOC100191529 or LOC100273486 or LOC100191529 or LOC100216902 or LOC100191529 or LOC103635012 or LOC100191529 or GRMZM2G049565 or LOC100191529 or LOC100286019 or LOC100191529 or LOC100383169 or LOC100191529 or GRMZM2G433002 or LOC100191529 or LOC103627510 or LOC100191529 or LOC103627511 or LOC100191529 or LOC542694 or LOC100191529 or LOC100502341 or LOC100191529 or LOC103646099 or LOC100191529 or LOC100278796 or LOC100191529 or LOC103647590 or LOC100191529 or LOC103647590 or LOC100191529 or LOC103649312 or LOC100191529 or LOC100193420 or LOC100191529 or LOC103644824 or LOC100191529 or LOC100283760 or LOC100277871 or LOC100286193 or LOC100277871 or LOC100273486 or LOC100277871 or LOC100216902 or LOC100277871 or LOC103635012 or LOC100277871 or GRMZM2G049565 or LOC100277871 or LOC100286019 or LOC100277871 or LOC100383169 or LOC100277871 or GRMZM2G433002 or LOC100277871 or LOC103627510 or LOC100277871 or LOC103627511 or LOC100277871 or LOC542694 or LOC100277871 or LOC100502341 or LOC100277871 or LOC103646099 or LOC100277871 or LOC100278796 or LOC100277871 or LOC103647590 or LOC100277871 or LOC103647590 or LOC100277871 or LOC103649312 or LOC100277871 or LOC100193420 or LOC100277871 or LOC103644824 or LOC100277871 or LOC100283760 or LOC100286193 or LOC100273486 or LOC100286193 or LOC100216902 or LOC100286193 or LOC103635012 or LOC100286193 or GRMZM2G049565 or LOC100286193 or LOC100286019 or LOC100286193 or LOC100383169 or LOC100286193 or GRMZM2G433002 or LOC100286193 or LOC103627510 or LOC100286193 or LOC103627511 or LOC100286193 or LOC542694 or LOC100286193 or LOC100502341 or LOC100286193 or LOC103646099 or LOC100286193 or LOC100278796 or LOC100286193 or LOC103647590 or LOC100286193 or LOC103647590 or LOC100286193 or LOC103649312 or LOC100286193 or LOC100193420 or LOC100286193 or LOC103644824 or LOC100286193 or LOC100283760 or LOC100273486 or LOC100216902 or LOC100273486 or LOC103635012 or LOC100273486 or GRMZM2G049565 or LOC100273486 or LOC100286019 or LOC100273486 or LOC100383169 or LOC100273486 or GRMZM2G433002 or LOC100273486 or LOC103627510 or LOC100273486 or LOC103627511 or LOC100273486 or LOC542694 or LOC100273486 or LOC100502341 or LOC100273486 or LOC103646099 or LOC100273486 or LOC100278796 or LOC100273486 or LOC103647590 or LOC100273486 or LOC103647590 or LOC100273486 or LOC103649312 or LOC100273486 or LOC100193420 or LOC100273486 or LOC103644824 or LOC100273486 or LOC100283760 or LOC100216902 or LOC103635012 or LOC100216902 or GRMZM2G049565 or LOC100216902 or LOC100286019 or LOC100216902 or LOC100383169 or LOC100216902 or GRMZM2G433002 or LOC100216902 or LOC103627510 or LOC100216902 or LOC103627511 or LOC100216902 or LOC542694 or LOC100216902 or LOC100502341 or LOC100216902 or LOC103646099 or LOC100216902 or LOC100278796 or LOC100216902 or LOC103647590 or LOC100216902 or LOC103647590 or LOC100216902 or LOC103649312 or LOC100216902 or LOC100193420 or LOC100216902 or LOC103644824 or LOC100216902 or LOC100283760 or LOC103635012 or GRMZM2G049565 or LOC103635012 or LOC100286019 or LOC103635012 or LOC100383169 or LOC103635012 or GRMZM2G433002 or LOC103635012 or LOC103627510 or LOC103635012 or LOC103627511 or LOC103635012 or LOC542694 or LOC103635012 or LOC100502341 or LOC103635012 or LOC103646099 or LOC103635012 or LOC100278796 or LOC103635012 or LOC103647590 or LOC103635012 or LOC103647590 or LOC103635012 or LOC103649312 or LOC103635012 or LOC100193420 or LOC103635012 or LOC103644824 or LOC103635012 or LOC100283760 or GRMZM2G049565 or LOC100286019 or GRMZM2G049565 or LOC100383169 or GRMZM2G049565 or GRMZM2G433002 or GRMZM2G049565 or LOC103627510 or GRMZM2G049565 or LOC103627511 or GRMZM2G049565 or LOC542694 or GRMZM2G049565 or LOC100502341 or GRMZM2G049565 or LOC103646099 or GRMZM2G049565 or LOC100278796 or GRMZM2G049565 or LOC103647590 or GRMZM2G049565 or LOC103647590 or GRMZM2G049565 or LOC103649312 or GRMZM2G049565 or LOC100193420 or GRMZM2G049565 or LOC103644824 or GRMZM2G049565 or LOC100283760 or LOC100286019 or LOC100383169 or LOC100286019 or GRMZM2G433002 or LOC100286019 or LOC103627510 or LOC100286019 or LOC103627511 or LOC100286019 or LOC542694 or LOC100286019 or LOC100502341 or LOC100286019 or LOC103646099 or LOC100286019 or LOC100278796 or LOC100286019 or LOC103647590 or LOC100286019 or LOC103647590 or LOC100286019 or LOC103649312 or LOC100286019 or LOC100193420 or LOC100286019 or LOC103644824 or LOC100286019 or LOC100283760 or LOC100383169 or GRMZM2G433002 or LOC100383169 or LOC103627510 or LOC100383169 or LOC103627511 or LOC100383169 or LOC542694 or LOC100383169 or LOC100502341 or LOC100383169 or LOC103646099 or LOC100383169 or LOC100278796 or LOC100383169 or LOC103647590 or LOC100383169 or LOC103647590 or LOC100383169 or LOC103649312 or LOC100383169 or LOC100193420 or LOC100383169 or LOC103644824 or LOC100383169 or LOC100283760 or GRMZM2G433002 or LOC103627510 or GRMZM2G433002 or LOC103627511 or GRMZM2G433002 or LOC542694 or GRMZM2G433002 or LOC100502341 or GRMZM2G433002 or LOC103646099 or GRMZM2G433002 or LOC100278796 or GRMZM2G433002 or LOC103647590 or GRMZM2G433002 or LOC103647590 or GRMZM2G433002 or LOC103649312 or GRMZM2G433002 or LOC100193420 or GRMZM2G433002 or LOC103644824 or GRMZM2G433002 or LOC100283760 or LOC103627510 or LOC103627511 or LOC103627510 or LOC542694 or LOC103627510 or LOC100502341 or LOC103627510 or LOC103646099 or LOC103627510 or LOC100278796 or LOC103627510 or LOC103647590 or LOC103627510 or LOC103647590 or LOC103627510 or LOC103649312 or LOC103627510 or LOC100193420 or LOC103627510 or LOC103644824 or LOC103627510 or LOC100283760 or LOC103627511 or LOC542694 or LOC103627511 or LOC100502341 or LOC103627511 or LOC103646099 or LOC103627511 or LOC100278796 or LOC103627511 or LOC103647590 or LOC103627511 or LOC103647590 or LOC103627511 or LOC103649312 or LOC103627511 or LOC100193420 or LOC103627511 or LOC103644824 or LOC103627511 or LOC100283760 or LOC542694 or LOC100502341 or LOC542694 or LOC103646099 or LOC542694 or LOC100278796 or LOC542694 or LOC103647590 or LOC542694 or LOC103647590 or LOC542694 or LOC103649312 or LOC542694 or LOC100193420 or LOC542694 or LOC103644824 or LOC542694 or LOC100283760 or LOC100502341 or LOC103646099 or LOC100502341 or LOC100278796 or LOC100502341 or LOC103647590 or LOC100502341 or LOC103647590 or LOC100502341 or LOC103649312 or LOC100502341 or LOC100193420 or LOC100502341 or LOC103644824 or LOC100502341 or LOC100283760 or LOC103646099 or LOC100278796 or LOC103646099 or LOC103647590 or LOC103646099 or LOC103647590 or LOC103646099 or LOC103649312 or LOC103646099 or LOC100193420 or LOC103646099 or LOC103644824 or LOC103646099 or LOC100283760 or LOC100278796 or LOC103647590 or LOC100278796 or LOC103647590 or LOC100278796 or LOC103649312 or LOC100278796 or LOC100193420 or LOC100278796 or LOC103644824 or LOC100278796 or LOC100283760 or LOC103647590 or LOC103647590 or LOC103647590 or LOC103649312 or LOC103647590 or LOC100193420 or LOC103647590 or LOC103644824 or LOC103647590 or LOC100283760 or LOC103647590 or LOC103649312 or LOC103647590 or LOC100193420 or LOC103647590 or LOC103644824 or LOC103647590 or LOC100283760 or LOC103649312 or LOC100193420 or LOC103649312 or LOC103644824 or LOC103649312 or LOC100283760 or LOC100193420 or LOC103644824 or LOC100193420 or LOC100283760 or LOC103644824 or LOC100283760.
- Oxygen + 4 R'C(R)Sh ⇌ 2 H2O + 2 R'C(R)S-S(R)Cr' in the  Bundle sheath cytosol. MR00887[c], encoded by LOC606424 or LOC100281926.
- Oxygen + 4 R'C(R)Sh ⇌ 2 H2O + 2 R'C(R)S-S(R)Cr' in the  Mesophyll cytosol. MR00887[d], encoded by LOC606424 or LOC100281926.
- H2O + Triacylglycerol → Diacylglycerides + Carboxylate in the  Bundle sheath plastid. MR00902[p], no gene assigned.
- H2O + Acyl Phosphate ⇌ Orthophosphate + Carboxylate in the  Bundle sheath plastid. Acyl phosphate phosphohydrolase, encoded by LOC103638230 or LOC100280786.
- H+ + NADPH + Carboxylate → H2O + NADP + Aldehyde in the  Bundle sheath plastid. aldehyde NADP+ oxidoreductase, encoded by LOC100382449.
- H2O + Phosphatidylcholine ⇌ Carboxylate + 1-Acyl-Sn-Glycero-3-Phosphocholine in the  Bundle sheath plastid. Phosphatidylcholine 2-acylhydrolase, encoded by LOC100273985 or LOC100281215 or LOC100279589 or GRMZM2G583062 or GRMZM2G438301 or GRMZM2G061790 or LOC541654 or GRMZM5G806182 or LOC100283826 or LOC103639293 or LOC100275559 or GRMZM2G163533 or GRMZM2G410978 or GRMZM5G826801 or LOC100272513 or GRMZM2G048470 or LOC100284535 or LOC100284361 or LOC100280483 or LOC100277261 or LOC100191551 or GRMZM2G496110 or LOC100283896 or LOC100284560 or LOC100284560 or LOC100281846 or LOC100192870 or LOC100216649 or LOC100191842 or LOC103635734 or AC233916.1_FGP002 or LOC103636400 or AC234154.1_FGP008 or LOC100272617 or LOC100381486 or LOC103629515 or LOC100281723 or LOC100382214 or LOC103653099 or LOC100216911 or GRMZM5G832114 or LOC107303346 or LOC103650881 or LOC100384087 or LOC103647715 or LOC100279482.
- H2O + Diacylglycerides → Fatty Acid + 2-Acylglycerol in the  Bundle sheath plastid. MR00399[p], no gene assigned.
- H2O + Triacylglycerol → Diacylglycerides + Carboxylate in the  Mesophyll plastid. MR00902[q], no gene assigned.
- H2O + Diacylglycerides → Fatty Acid + 2-Acylglycerol in the  Mesophyll plastid. MR00399[q], no gene assigned.